One subsystem of AGORA 1.03 Leuconostoc lactis KACC 91922, a genome-scale metabolic model of Leuconostoc lactis KACC 91922: 10 reactions and 8 genes.

- D-ribulose 5-phosphate(2-) -> 3,4-dihydroxy-2-butanone 4-phosphate + Formate + H+ in the cytosol. 3,4-Dihydroxy-2-butanone-4-phosphate synthase (EC 4.1.99.12), encoded by g.241841.CDS.948 and g.241841.CDS.948.
- 4-(1-D-Ribitylamino)-5-aminouracil + 3,4-dihydroxy-2-butanone 4-phosphate -> 6,7-Dimethyl-8-(1-D-ribityl)lumazine + 2 H2O + phosphate in the cytosol. riboflavin synthase (EC 2.5.1.78, 2.5.1.9), encoded by g.241841.CDS.45.
- 2 6,7-Dimethyl-8-(1-D-ribityl)lumazine -> 4-(1-D-Ribitylamino)-5-aminouracil + Riboflavin in the cytosol. riboflavin synthase (EC 2.5.1.9), encoded by g.241841.CDS.842.
- H+ + NADH + Riboflavin -> NAD+ + Reduced riboflavin in the cytosol. flavin reductase (NAD) (EC 1.5.1.36, 1.5.1.41), encoded by g.241841.CDS.62.
- ATP + Riboflavin -> ADP + FMN + H+ in the cytosol. Riboflavin Kinase (EC 2.7.1.26), encoded by g.241841.CDS.1571 and g.241841.CDS.1571.
- ATP + FMN + H+ -> FAD + Diphosphate in the cytosol. FMN Adenylyltransferase (EC 2.7.7.2), encoded by g.241841.CDS.1571 and g.241841.CDS.1571.
- GTP + 3 H2O -> 2,5-Diamino-6-hydroxy-4-(5-phosphoribosylamino)-pyrimidine + Formate + 2 H+ + Diphosphate in the cytosol. GTP cyclohydrolase II, encoded by g.241841.CDS.948.
- 2,5-Diamino-6-hydroxy-4-(5-phosphoribosylamino)-pyrimidine + H2O + H+ -> 5-Amino-6-(5-phosphoribosylamino)uracil + Ammonium in the cytosol. diaminohydroxyphosphoribosylaminopyrimidine deaminase, encoded by g.241841.CDS.593 and g.241841.CDS.593.
- 5-Amino-6-(5-phosphoribosylamino)uracil + H+ + NADPH -> 5-Amino-6-(5-phosphoribitylamino)uracil + NADP+ in the cytosol. 5-amino-6-(5-phosphoribosylamino)uracil reductase (EC 1.1.1.193), encoded by g.241841.CDS.593 or g.241841.CDS.593.
- ATP + GTP -> AMP + Guanosine 3-diphosphate 5-triphosphate + H+ in the cytosol. GTP diphosphokinase (EC 2.7.6.5), encoded by g.241841.CDS.1510 or g.241841.CDS.549.

Subsystem: Vitamin B2 metabolism